Glycolysis / Gluconeogenesis in Phaeobacter gallaeciensis JL2886
Subsystem of EMBL GEMs Phaeobacter gallaeciensis JL2886, a genome-scale metabolic model of Phaeobacter gallaeciensis JL2886. It holds 19 reactions and 22 genes.
The model file names no subsystems; reactions are grouped by the subsystem or pathway that their identifiers have in BiGG, VMH, KEGG or MetaCyc, so a group may be only a fragment of its pathway.

- Ethanol + NADP+ ⇌ Acetaldehyde + H+ + NADPH in the cytosol. Alcohol dehydrogenase (ethanol, NADP) (EC 1.1.1.1, 1.1.1.184, 1.1.1.2), encoded by WP_082996003.1.
- D-Glycerate 2-phosphate ⇌ H2O + Phosphoenolpyruvate in the cytosol. Enolase (EC 4.2.1.11), encoded by WP_065273261.1.
- ADP + H+ + Phosphoenolpyruvate → ATP + Pyruvate in the cytosol. Pyruvate kinase (EC 2.7.1.40), encoded by WP_065270418.1 or WP_065271324.1.
- CoA + Pyruvate + 2 Oxidized ferredoxin → Acetyl-CoA + CO2 + H+ + 2 Reduced ferredoxin in the cytosol. Pyruvate-ferredoxin oxidoreductase (EC 1.2.7.1, 1.2.7.11), no gene assigned.
- D-Fructose 1,6-bisphosphate ⇌ Dihydroxyacetone phosphate + Glyceraldehyde 3-phosphate in the cytosol. Fructose-bisphosphate aldolase (EC 4.1.2.13), encoded by WP_065270438.1 or WP_065270876.1.
- Dihydroxyacetone phosphate ⇌ Glyceraldehyde 3-phosphate in the cytosol. Triose-phosphate isomerase (EC 5.3.1.1), encoded by WP_065270394.1 or WP_065273203.1.
- Glyceraldehyde 3-phosphate + NAD+ + Phosphate ⇌ 3-Phospho-D-glyceroyl phosphate + H+ + NADH in the cytosol. Glyceraldehyde-3-phosphate dehydrogenase (EC 1.2.1.59), encoded by WP_065270369.1 or WP_065270436.1 or WP_065272609.1.
- 3-Phospho-D-glyceroyl phosphate + H+ + NADPH → Glyceraldehyde 3-phosphate + NADP+ + Phosphate in the cytosol. Glyceraldehyde-3-phosphate dehydrogenase (NAD(P)+) (phosphorylating) (EC 1.2.1.59), encoded by WP_065270369.1.
- 3-Phospho-D-glycerate + ATP ⇌ 3-Phospho-D-glyceroyl phosphate + ADP in the cytosol. Phosphoglycerate kinase (EC 2.7.2.3), encoded by WP_065270394.1 or WP_065270437.1.
- D-Fructose 1,6-bisphosphate + H2O → D-Fructose 6-phosphate + Phosphate in the cytosol. Fructose-bisphosphatase (EC 3.1.3.11), encoded by WP_065270433.1 or WP_065270928.1.
- Beta D glucose 6 phosphate ⇌ D-Fructose 6-phosphate in the cytosol. Glucose 6 phosphate isomerase (EC 5.3.1.9), encoded by WP_065272247.1.
- D-Glucose 6-phosphate ⇌ D-Fructose 6-phosphate in the cytosol. Glucose-6-phosphate isomerase (EC 5.3.1.9), encoded by WP_065272247.1.
- NAD+ + Dihydrolipolprotein → H+ + NADH + Lipoylprotein in the cytosol. Glycine-cleavage complex (EC 1.8.1.4), encoded by WP_065271424.1.
- ATP + D-Glucose → ADP + D-Glucose 6-phosphate + H+ in the cytosol. Hexokinase (D-glucose:ATP) (EC 2.7.1.2), encoded by WP_065273319.1.
- GTP + Oxaloacetate → CO2 + GDP + Phosphoenolpyruvate in the cytosol. PEPCK re (EC 4.1.1.32), encoded by WP_065271514.1.
- D-Glycerate 2-phosphate ⇌ 3-Phospho-D-glycerate in the cytosol. Phosphoglycerate mutase (EC 5.4.2.12), encoded by WP_065271397.1 or WP_065271652.1 or WP_065272288.1.
- Glycogen + Phosphate → D-Glucose 1-phosphate in the cytosol. Glycogen phosphorylase, no gene assigned.
- ATP + D-Glucose 1-phosphate + H+ → ADPglucose + Diphosphate in the cytosol. Glucose-1-phosphate adenylyltransferase (EC 2.7.7.27), encoded by WP_065272095.1.
- ADPglucose → ADP + Glycogen + H+ in the cytosol. Glycogen synthase (ADPGlc) (EC 2.4.1.21), no gene assigned.